Citrate cycle (TCA cycle) in Rhodococcus erythropolis CCM2595
Subsystem of KBase model GCF_000454045.1, a genome-scale metabolic model of Rhodococcus erythropolis CCM2595. It holds 11 reactions and 10 genes.
The model file names no subsystems; reactions are grouped by the subsystem or pathway that their identifiers have in BiGG, VMH, KEGG or MetaCyc, so a group may be only a fragment of its pathway.

1. (S)-malate:NAD+ oxidoreductase, EC 1.1.1.299, 1.1.1.37
   NAD + L-Malate <=> NADH + Oxaloacetate + H+  (cytosol)
   Genes: O5Y_RS13300
   KEGG R00342

2. acetyl-CoA:oxaloacetate C-acetyltransferase (thioester-hydrolysing), EC 2.3.3.1, 2.3.3.16, 2.3.3.3
   H2O + Acetyl-CoA + Oxaloacetate => CoA + H+ + Citrate  (cytosol)
   Genes: O5Y_RS21590 and O5Y_RS21610
   KEGG R00351

3. citrate hydro-lyase (cis-aconitate-forming), EC 4.2.1.3, 4.2.1.4
   Citrate <=> H2O + cis-Aconitate  (cytosol)
   Genes: O5Y_RS13955
   KEGG R01325

4. isocitrate hydro-lyase (cis-aconitate-forming), EC 4.2.1.3
   Isocitrate <=> H2O + cis-Aconitate  (cytosol)
   Genes: O5Y_RS13955
   KEGG R01900

5. Succinate:CoA ligase (ADP-forming), EC 6.2.1.5
   ATP + CoA + Succinate <=> ADP + Phosphate + Succinyl-CoA  (cytosol)
   Genes: O5Y_RS20640 and O5Y_RS20635
   KEGG R00405

6. succinyl-CoA:enzyme N6-(dihydrolipoyl)lysine S-succinyltransferase, EC 2.3.1.61
   Succinyl-CoA + Dihydrolipoamide <=> CoA + S-Succinyldihydrolipoamide  (cytosol)
   Genes: O5Y_RS19120
   KEGG R02570

7. 3-Carboxy-1-hydroxypropyl-ThPP:lipoamde, EC 1.2.4.2
   Lipoamide + 3-Carboxy-1-hydroxypropyl-ThPP <=> TPP + S-Succinyldihydrolipoamide  (cytosol)
   Genes: O5Y_RS19120
   KEGG R03316

8. 2-Oxoglutarate:Thiamin diphosphate 2-oxidoreductase(decarboxylating, EC 1.2.4.2
   2-Oxoglutarate + TPP + H+ => CO2 + 3-Carboxy-1-hydroxypropyl-ThPP  (cytosol)
   Genes: O5Y_RS19120
   KEGG R00621

9. (S)-malate hydro-lyase (fumarate-forming), EC 4.2.1.2
   L-Malate <=> H2O + Fumarate  (cytosol)
   Genes: O5Y_RS19550 or O5Y_RS19690
   KEGG R01082

10. Isocitrate:NADP+ oxidoreductase (decarboxylating), EC 1.1.1.42
   NADP + Isocitrate <=> NADPH + H+ + Oxalosuccinate  (cytosol)
   Genes: O5Y_RS09555
   KEGG R01899

11. oxalosuccinate carboxy-lyase (2-oxoglutarate-forming), EC 1.1.1.42, 4.1.1.-
   H+ + Oxalosuccinate => CO2 + 2-Oxoglutarate  (cytosol)
   Genes: O5Y_RS09555
   KEGG R00268

Genes: O5Y_RS09555, O5Y_RS19120, O5Y_RS13300, O5Y_RS20640, O5Y_RS20635, O5Y_RS19550, O5Y_RS19690, O5Y_RS13955, O5Y_RS21590, O5Y_RS21610